BV (cumbof/muODE): ARGSYN-SUCC-PWY
Organism: an organism or community that the file does not name
8 reactions and 8 genes.

1. hydrogen-carbonate:L-glutamine amido-ligase (ADP-forming, carbamate-phosphorylating), EC 6.3.5.5
   H2O + 2 ATP + L-Glutamine + H2CO3 → 2 H+ + Phosphate + 2 ADP + L-Glutamate + Carbamoylphosphate  (cytosol)
   Genes: (CP000139_1_4024 or CP000139_1_420) and CP000139_1_4025

2. N2-succinyl-L-ornithine:2-oxoglutarate 5-aminotransferase, EC 2.6.1.81
   2-Oxoglutarate + N2-Succinyl-L-ornithine ⇌ L-Glutamate + N-Succinyl-L-glutamate 5-semialdehyde  (cytosol)
   Genes: CP000139_1_2260 or CP000139_1_605

3. Synthesis of N-succinyl-L-Glutamate 5-semialdehyde (pseudo)
   ATP + NADPH + L-Glutamate + Succinyl-CoA → Phosphate + ADP + NADP + CoA + N-Succinyl-L-glutamate 5-semialdehyde  (cytosol)

4. carbamoyl-phosphate:N2-succinyl-L-ornithine carbamoyltransferase, EC 2.1.3.11
   H+ + Carbamoylphosphate + N2-Succinyl-L-ornithine ⇌ Phosphate + N-Succinyl-L-citrulline  (cytosol)
   Genes: CP000139_1_566

5. N-succinyl-L-Citrulline desuccinylase (putative)
   H2O + N-Succinyl-L-citrulline → 2 H+ + Succinate + Citrulline  (cytosol)

6. L-Citrulline:L-aspartate ligase (AMP-forming), EC 6.3.4.5
   ATP + L-Aspartate + Citrulline → 2 H+ + AMP + PPi + L-Argininosuccinate  (cytosol)
   Genes: CP000139_1_607

7. 2-(Nomega-L-arginino)succinate arginine-lyase (fumarate-forming), EC 4.3.2.1
   L-Argininosuccinate ⇌ Fumarate + L-Arginine  (cytosol)
   Genes: CP000139_1_867

8. rxn07456, EC 6.3.5.5
   2 ATP + H2CO3 + NH3 → 2 H+ + Phosphate + 2 ADP + Carbamoylphosphate  (cytosol)
   Genes: (CP000139_1_4024 or CP000139_1_420) and CP000139_1_4025

Genes: CP000139_1_4024, CP000139_1_420, CP000139_1_4025, CP000139_1_867, CP000139_1_607, CP000139_1_2260, CP000139_1_605, CP000139_1_566